AGORA2 Escherichia coli M718: N-glycan degradation
Organism: Escherichia coli M718
8 reactions and 7 genes.

1. alpha-L-fucoside fucohydrolase
   alpha-L-Fucoside + H2O <-> L-fucose + alcohol  (cytosol)
   Genes: WP_001154423.1

2. CMP-N-acetylneuraminate:alpha-N-acetylneuraminyl-2,3-beta-D-galactoside alpha-2,8-N-acetylneuraminyltransferase
   CMP-N-acetyl-beta-neuraminate(2-) + alpha-N-acetylneuraminosyl-(2->3)-beta-D-galactosyl-(1->4)-beta-D-glucosylceramide(1-) <-> CMP + GD3 + H+  (cytosol)
   Genes: ECJG_RS21585

3. CMP-N-acetylneuraminate:alpha-N-acetylneuraminyl-2,3-beta-D-galactoside alpha-2,8-N-acetylneuraminyltransferase
   alpha-N-Acetylneuraminyl-2,3-beta-D-galactosyl-R + CMP-N-acetyl-beta-neuraminate(2-) <-> alpha-N-Acetylneuraminyl-2,8-alpha-N-acetylneuraminyl-2,3-beta-D- galactosyl-R + CMP + H+  (cytosol)
   Genes: ECJG_RS21585

4. Acylneuraminyl hydrolase
   N-acetylneuraminate + GT1b <-> GQ1 + H2O  (cytosol)
   Genes: WP_000871517.1

5. Acylneuraminyl hydrolase
   N-acetylneuraminate + D-galactosyl-N-acylsphingosine + H+ <-> N-Acetylneuraminyl-Galactosylceramide + H2O  (cytosol)
   Genes: WP_000871517.1

6. beta-L-galactose-1-phosphate phosphohydrolase
   D-galactopyranose 1-phosphate + H2O <-> L-Galactose + phosphate  (cytosol)
   Genes: WP_001302045.1

7. D-Galactosyl-N-acetyl-D-galactosaminyl-(N-acetylneuraminyl)-D- galactosyl-D-glucosylceramide galactohydrolase
   ganglioside GM1 + H2O <-> N-Acetyl-D-galactosaminyl-1,4-beta-N-acetylneuraminyl-2,3-alpha-D- galactosyl-1,4-beta-D-glucosylceramide + D-Galactose  (cytosol)
   Genes: ECJG_RS21970

8. UDP-alpha-D-galactose:D-galactosyl-(1->4)-beta-D-glucosyl-R 3-beta-galactosyltransferase
   D-Galactosyl-1,4-beta-D-glucosyl-R + UDP-D-galactose(2-) <-> D-Galactosyl-1,3-beta-D-galactosyl-1,4-beta-D-glucosyl-R + H+ + UDP  (cytosol)
   Genes: WP_000139664.1 or ECJG_RS22775

Genes: WP_001154423.1, ECJG_RS21585, WP_000871517.1, WP_001302045.1, ECJG_RS21970, WP_000139664.1, ECJG_RS22775